A KEGG organism pathway
Organism: Bartonella sp. WD16.2 (Prokaryotes > Bacteria > Alphaproteobacteria > Bartonella)
Genes are placed on KEGG's reference pathway by orthology. The organism may not use every step.

## Reactions
  L-Glutamate <=> Ammonia + 2-Oxoglutarate. L-Glutamate + NAD+ + H2O <=> 2-Oxoglutarate + Ammonia + NADH + H+ (R00243, EC 1.4.1.2). Catalysed by glutamate dehydrogenase: BWD162_014140.
  L-Glutamate => L-Glutamine. ATP + L-Glutamate + Ammonia <=> ADP + Orthophosphate + L-Glutamine (R00253, EC 6.3.1.2). Catalysed by glutamine synthetase: BWD162_008080, BWD162_001320.
  L-Glutamine => Ammonia + L-Glutamate. L-Glutamine + H2O <=> L-Glutamate + Ammonia (R00256, EC 3.5.1.2, 6.3.5.5). Catalysed by carbamoyl-phosphate synthase large subunit: BWD162_009470, BWD162_009480; carbamoyl-phosphate synthase small subunit: BWD162_009440; phosphoribosylformylglycinamidine synthase subunit PurQ / glutaminase: BWD162_007390.
  L-Glutamine => Carbamoyl phosphate. 2 ATP + L-Glutamine + HCO3- + H2O <=> 2 ADP + Orthophosphate + L-Glutamate + Carbamoyl phosphate (R00575, EC 6.3.5.5). Catalysed by carbamoyl-phosphate synthase large subunit: BWD162_009470, BWD162_009480; carbamoyl-phosphate synthase small subunit: BWD162_009440.
  L-Glutamine => D-Glucosamine 6-phosphate. L-Glutamine + D-Fructose 6-phosphate <=> L-Glutamate + D-Glucosamine 6-phosphate (R00768, EC 2.6.1.16). Catalysed by glutamine---fructose-6-phosphate transaminase (isomerizing): BWD162_007540.
  L-Glutamine => 5-Phosphoribosylamine. 5-Phosphoribosylamine + Diphosphate + L-Glutamate <=> L-Glutamine + 5-Phospho-alpha-D-ribose 1-diphosphate + H2O (R01072, EC 2.4.2.14). Catalysed by amidophosphoribosyltransferase: BWD162_003350.
  L-Aspartate <=> Oxaloacetate. L-Aspartate + 2-Oxoglutarate <=> Oxaloacetate + L-Glutamate (R00355, EC 2.6.1.1). Catalysed by aspartate aminotransferase: BWD162_009500.
  L-Asparagine => L-Aspartate. L-Asparagine + H2O <=> L-Aspartate + Ammonia (R00485, EC 3.5.1.1). Catalysed by L-asparaginase: BWD162_000180.
  L-Aspartate => N6-(1,2-Dicarboxyethyl)-AMP. GTP + IMP + L-Aspartate <=> GDP + Orthophosphate + N6-(1,2-Dicarboxyethyl)-AMP (R01135, EC 6.3.4.4). Catalysed by adenylosuccinate synthase: BWD162_001210.
  N6-(1,2-Dicarboxyethyl)-AMP => Fumarate. N6-(1,2-Dicarboxyethyl)-AMP <=> Fumarate + AMP (R01083, EC 4.3.2.2). Catalysed by adenylosuccinate lyase: BWD162_007350.
  L-Aspartate => N-Carbamoyl-L-aspartate. Carbamoyl phosphate + L-Aspartate <=> Orthophosphate + N-Carbamoyl-L-aspartate (R01397, EC 2.1.3.2). Catalysed by aspartate carbamoyltransferase catalytic subunit: BWD162_005850.

Name of this pathway: Alanine, aspartate and glutamate metabolism - Bartonella sp. WD16.2
KEGG pathway barw00250
Class: Metabolism > Amino acid metabolism
